Pathway: Pentose phosphate pathway - Burkholderia cenocepacia DDS 22E-1
KEGG pathway bcen00030
Organism: Burkholderia cenocepacia DDS 22E-1 (Prokaryotes > Bacteria > Betaproteobacteria > Burkholderia)
The steps and any description are KEGG's general ones. This genome's genes are matched to them by orthology.
Class: Metabolism > Carbohydrate metabolism

[Pentose phosphate pathway (Pentose phosphate cycle) (module M00004, complete in this genome)]
Step 1: beta-D-Glucose 6-phosphate => D-Glucono-1,5-lactone 6-phosphate. beta-D-Glucose 6-phosphate + NADP+ <=> D-Glucono-1,5-lactone 6-phosphate + NADPH + H+ (R02736, EC 1.1.1.363, 1.1.1.49). Catalysed by glucose-6-phosphate 1-dehydrogenase: zwf (DM39_5258), zwf (DM39_792). Alternatively: beta-D-Glucose 6-phosphate + NAD+ <=> D-Glucono-1,5-lactone 6-phosphate + NADH + H+ (R10907, EC 1.1.1.363). Catalysed by glucose-6-phosphate 1-dehydrogenase: zwf.
Step 2: D-Glucono-1,5-lactone 6-phosphate => 6-Phospho-D-gluconate. D-Glucono-1,5-lactone 6-phosphate + H2O <=> 6-Phospho-D-gluconate (R02035, EC 3.1.1.31). Catalysed by 6-phosphogluconolactonase: pgl (DM39_791); 6-phosphogluconolactonase: DM39_2271, DM39_6304, DM39_2433.
Step 3: 6-Phospho-D-gluconate => D-Ribulose 5-phosphate. 6-Phospho-D-gluconate + NADP+ <=> D-Ribulose 5-phosphate + CO2 + NADPH + H+ (R01528, EC 1.1.1.44). Catalysed by 6-phosphogluconate dehydrogenase: gnd (DM39_4015). Alternatively: 6-Phospho-D-gluconate + NAD+ <=> D-Ribulose 5-phosphate + CO2 + NADH + H+ (R10221, EC 1.1.1.343). Catalysed by 6-phosphogluconate dehydrogenase: gnd.
Step 4: D-Ribulose 5-phosphate <=> D-Xylulose 5-phosphate (R01529, EC 5.1.3.1). Catalysed by ribulose-phosphate 3-epimerase: rpe (DM39_344).
Step 5: From the product of step 3: D-Ribulose 5-phosphate <=> D-Ribose 5-phosphate. D-Ribose 5-phosphate <=> D-Ribulose 5-phosphate (R01056, EC 5.3.1.6). Catalysed by ribose 5-phosphate isomerase A: rpiA (DM39_1452).
Step 6: D-Ribose 5-phosphate + D-Xylulose 5-phosphate <=> Sedoheptulose 7-phosphate + D-Glyceraldehyde 3-phosphate. Sedoheptulose 7-phosphate + D-Glyceraldehyde 3-phosphate <=> D-Ribose 5-phosphate + D-Xylulose 5-phosphate (R01641, EC 2.2.1.1). Catalysed by transketolase: tkt (DM39_449), DM39_6758, DM39_6759.
Step 7: Sedoheptulose 7-phosphate + D-Glyceraldehyde 3-phosphate <=> D-Erythrose 4-phosphate + D-Fructose 6-phosphate (R08575, EC 2.2.1.2). Catalysed by transaldolase: tal (DM39_2446).
Step 8: D-Erythrose 4-phosphate + D-Xylulose 5-phosphate <=> D-Fructose 6-phosphate + D-Glyceraldehyde 3-phosphate. D-Fructose 6-phosphate + D-Glyceraldehyde 3-phosphate <=> D-Erythrose 4-phosphate + D-Xylulose 5-phosphate (R01067, EC 2.2.1.1). Catalysed by transketolase: tkt, DM39_6758, DM39_6759.
Step 9: D-Fructose 6-phosphate <=> alpha-D-Glucose 6-phosphate. alpha-D-Glucose 6-phosphate <=> D-Fructose 6-phosphate (R13199, EC 5.3.1.9). Catalysed by glucose-6-phosphate isomerase: DM39_1883.
Step 10: alpha-D-Glucose 6-phosphate <=> beta-D-Glucose 6-phosphate (R02739, EC 5.3.1.9). Catalysed by glucose-6-phosphate isomerase: DM39_1883.

[Entner-Doudoroff pathway, glucose-6P => glyceraldehyde-3P + pyruvate (module M00008, complete in this genome)]
Step 1: beta-D-Glucose 6-phosphate => D-Glucono-1,5-lactone 6-phosphate. Reaction R02736 (zwf), as in step 1 of module M00004.
Step 2: D-Glucono-1,5-lactone 6-phosphate => 6-Phospho-D-gluconate. Reaction R02035 (pgl, DM39_2271, DM39_6304, DM39_2433), as in step 2 of module M00004.
Step 3: 6-Phospho-D-gluconate => 2-Dehydro-3-deoxy-6-phospho-D-gluconate. 6-Phospho-D-gluconate <=> 2-Dehydro-3-deoxy-6-phospho-D-gluconate + H2O (R02036, EC 4.2.1.12). Catalysed by phosphogluconate dehydratase: edd (DM39_468).
Step 4: 2-Dehydro-3-deoxy-6-phospho-D-gluconate <=> D-Glyceraldehyde 3-phosphate + Pyruvate (R05605, EC 4.1.2.14). Catalysed by 2-dehydro-3-deoxyphosphogluconate aldolase / (4S)-4-hydroxy-2-oxoglutarate aldolase: eda (DM39_469).

[Further reactions]
- D-Fructose 1,6-bisphosphate <=> D-Glyceraldehyde 3-phosphate. D-Fructose 1,6-bisphosphate <=> Glycerone phosphate + D-Glyceraldehyde 3-phosphate (R01068, EC 4.1.2.13). Catalysed by fructose-bisphosphate aldolase, class II: fba (DM39_2710).
- D-Ribose 5-phosphate <=> 5-Phospho-alpha-D-ribose 1-diphosphate. ATP + D-Ribose 5-phosphate <=> AMP + 5-Phospho-alpha-D-ribose 1-diphosphate (R01049, EC 2.7.6.1). Catalysed by ribose-phosphate pyrophosphokinase: prs (DM39_2895).
- 2-Dehydro-3-deoxy-D-gluconate => 2-Dehydro-3-deoxy-6-phospho-D-gluconate. ATP + 2-Dehydro-3-deoxy-D-gluconate <=> ADP + 2-Dehydro-3-deoxy-6-phospho-D-gluconate (R01541, EC 2.7.1.45). Catalysed by 2-dehydro-3-deoxygluconokinase: DM39_1743, DM39_1699.
- D-Glyceraldehyde 3-phosphate => 3-Phospho-D-glycerate. D-Glyceraldehyde 3-phosphate + NADP+ + H2O <=> 3-Phospho-D-glycerate + NADPH + H+ (R01058, EC 1.2.1.9). Catalysed by glyceraldehyde-3-phosphate dehydrogenase (NADP+): DM39_4645.
- D-Fructose 1,6-bisphosphate => D-Fructose 6-phosphate. D-Fructose 1,6-bisphosphate + H2O <=> D-Fructose 6-phosphate + Orthophosphate (R00762, EC 3.1.3.11). Catalysed by fructose-1,6-bisphosphatase I: DM39_849.
- alpha-D-Glucose 6-phosphate <=> beta-D-Fructose 6-phosphate (R02740, EC 5.3.1.9). Catalysed by glucose-6-phosphate isomerase: DM39_1883.
- D-Gluconic acid => 6-Phospho-D-gluconate. ATP + D-Gluconic acid <=> ADP + 6-Phospho-D-gluconate (R01737, EC 2.7.1.12). Catalysed by gluconokinase: DM39_471.
- D-Gluconic acid <=> 2-Keto-D-gluconic acid. D-Gluconic acid + NADP+ <=> 2-Keto-D-gluconic acid + NADPH + H+ (R01739, EC 1.1.1.215). Catalysed by glyoxylate/hydroxypyruvate/2-ketogluconate reductase: ghrB (DM39_1697), DM39_942.
- D-Gluconic acid => 2-Keto-D-gluconic acid. D-Gluconic acid + FAD <=> 2-Keto-D-gluconic acid + FADH2 (R01741, EC 1.1.99.3). Catalysed by gluconate 2-dehydrogenase alpha chain: DM39_3648; gluconate 2-dehydrogenase gamma chain: DM39_3649.
- D-Glycerate => 2-Phospho-D-glycerate. D-Glycerate + ATP <=> 2-Phospho-D-glycerate + ADP (R08572, EC 2.7.1.165). Catalysed by glycerate 2-kinase: DM39_5586.
- D-Glucose => D-Glucono-1,5-lactone. D-Glucose + Quinone <=> D-Glucono-1,5-lactone + Hydroquinone (R00305, EC 1.1.5.9). Catalysed by glucose dehydrogenase: DM39_6100.
- D-Glucono-1,5-lactone => D-Gluconic acid. D-Glucono-1,5-lactone + H2O <=> D-Gluconic acid (R01519, EC 3.1.1.17). Catalysed by gluconolactonase: DM39_4197.
- D-Ribose <=> D-Ribose 5-phosphate. ATP + D-Ribose <=> ADP + D-Ribose 5-phosphate (R01051, EC 2.7.1.15). Catalysed by ribokinase: rbsK (DM39_1578), rbsK (DM39_6921).
- alpha-D-Ribose 1-phosphate <=> D-Ribose 5-phosphate (R01057, EC 5.4.2.2). Catalysed by phosphomannomutase / phosphoglucomutase: DM39_706, DM39_6265.
- 2-Deoxy-D-ribose 5-phosphate <=> D-Glyceraldehyde 3-phosphate. 2-Deoxy-D-ribose 5-phosphate <=> D-Glyceraldehyde 3-phosphate + Acetaldehyde (R01066, EC 4.1.2.4). Catalysed by deoxyribose-phosphate aldolase: deoC (DM39_6917).
- Deoxyribose <=> 2-Deoxy-D-ribose 5-phosphate. 2-Deoxy-D-ribose 5-phosphate + ADP <=> Deoxyribose + ATP (R02750, EC 2.7.1.15, 2.7.1.229). Catalysed by ribokinase: rbsK.

[Modules complete in this genome]
- Pentose phosphate pathway (Pentose phosphate cycle) (M00004)
- PRPP biosynthesis, ribose-5P => PRPP (M00005)
- Pentose phosphate pathway, oxidative phase, glucose-6P => ribulose-5P (M00006)
- Pentose phosphate pathway, non-oxidative phase, fructose-6P => ribose-5P (M00007)
- Entner-Doudoroff pathway, glucose-6P => glyceraldehyde-3P + pyruvate (M00008)
